One subsystem of EMBL GEMs Enorma massiliensis phI, a genome-scale metabolic model of Enorma massiliensis phI: 12 reactions and 10 genes.
The model file names no subsystems; reactions are grouped by the subsystem or pathway that their identifiers have in BiGG, VMH, KEGG or MetaCyc, so a group may be only a fragment of its pathway.

- ATP + Formate + 5,6,7,8-Tetrahydrofolate => 10-Formyltetrahydrofolate + ADP + Phosphate in the cytosol. Formate-tetrahydrofolate ligase (EC 6.3.4.3), encoded by HGEM_RS04520.
- H2O + 5,10-Methenyltetrahydrofolate <=> 10-Formyltetrahydrofolate + H+ in the cytosol. Methenyltetrahydrofolate cyclohydrolase (EC 3.5.4.9), encoded by HGEM_RS04530 or HGEM_RS04525.
- Glycolaldehyde + H2O + NAD+ => Glycolate + 2 H+ + NADH in the cytosol. Glycolaldehyde dehydrogenase (EC 1.2.1.21), no gene assigned.
- ATP + 2 Amino 4 hydroxy 6 hydroxymethyl 7 8 dihydropteridine => AMP + H+ + 2 Amino 4 hydroxy 6 hydroxymethyl 7 8 dihydropteridine diphosphate in the cytosol. 2-amino-4-hydroxy-6-hydroxymethyldihydropteridine diphosphokinase, encoded by folB.
- 4-Aminobenzoate + 2 Amino 4 hydroxy 6 hydroxymethyl 7 8 dihydropteridine diphosphate => Dihydropteroate + Diphosphate in the cytosol. Dihydropteroate synthase (EC 2.5.1.15), encoded by folP.
- 5,10-Methylenetetrahydrofolate + NADP+ <=> 5,10-Methenyltetrahydrofolate + NADPH in the cytosol. Methylenetetrahydrofolate dehydrogenase (NADP) (EC 1.5.1.5), encoded by HGEM_RS04530.
- H2O + 5,10-Methenyltetrahydrofolate => 5-Formyltetrahydrofolate + H+ in the cytosol. Tetrahydrofolate aminomethyltransferase (EC 2.1.2.10), encoded by glyA.
- 5-Formyltetrahydrofolate + ATP => ADP + 5,10-Methenyltetrahydrofolate + Phosphate in the cytosol. 5 formethyltetrahydrofolate cyclo ligase (EC 6.3.3.2), encoded by HGEM_RS04545.
- 2 H+ + 5,10-Methylenetetrahydrofolate + NADH => 5-Methyltetrahydrofolate + NAD+ in the cytosol. 5,10-methylenetetrahydrofolate reductase (NADH) (EC 1.5.1.20), encoded by HGEM_RS08000.
- 2 H+ + 5,10-Methylenetetrahydrofolate + NADPH => 5-Methyltetrahydrofolate + NADP+ in the cytosol. 5 10 methylenetetrahydrofolatereductase  NADPH (EC 1.5.1.20), encoded by HGEM_RS00010 or HGEM_RS08000.
- 7,8-Dihydrofolate + NADP+ <=> NADPH + Folate in the cytosol. Dihydrofolate reductase, encoded by WP_081580814.1.
- NADPH + Folate => 7,8-Dihydrofolate + NADP+ in the cytosol. Folate reductase (EC 1.5.1.3), encoded by WP_081580814.1.

Subsystem: Folate Metabolism